AGORA2 Lactobacillus nov ERR2221384: genome-scale metabolic model of Lactobacillus nov ERR2221384 (version 2.01)
AGORA2 reconstructs the metabolism of human-associated microbes: drafts from KBase/ModelSEED refined with the DEMETER pipeline (Heinken et al. 2023, PMID 36658342).

The model has 1026 reactions, 956 metabolites and 734 genes. Metabolites by compartment: cytoplasm 825, extracellular 131.
Reactions are grouped by the subsystem they have in other AGORA2 strains.

Subsystems (reactions, genes):
- Transport, extracellular: 145, 158
- Exchange/demand reaction: 142, 117
- Glycerophospholipid metabolism: 111, 18
- Fatty acid synthesis: 87, 6
- Nucleotide interconversion: 52, 26
- Cell wall biosynthesis: 48, 30
- Glycolysis/gluconeogenesis: 29, 40
- Pentose phosphate pathway: 25, 34
- Pyrimidine synthesis: 23, 15
- Peptide metabolism: 18, 3
- Pyruvate metabolism: 17, 24
- Starch and sucrose metabolism: 17, 10
- Methionine and cysteine metabolism: 14, 13
- Ubiquinone and other terpenoid-quinone biosynthesis: 13, 1
- Arginine and proline metabolism: 12, 11
- Valine, leucine, and isoleucine metabolism: 12, 7
- Aminosugar metabolism: 12, 14
- Glycine, serine, alanine, and threonine metabolism: 12, 10
- Histidine metabolism: 12, 14
- Fructose and mannose metabolism: 12, 49
- Purine synthesis: 11, 13
- Folate metabolism: 10, 6
- Inositol phosphate metabolism: 9, 7
- Vitamin B6 metabolism: 9, 4
- Fatty acid oxidation: 9, 5
- NAD metabolism: 9, 7
- Purine catabolism: 8, 7
- Galactose metabolism: 8, 13
- Pentose and glucuronate interconversions: 8, 9
- Tryptophan metabolism: 7, 6
- CoA synthesis: 7, 5
- Alanine and aspartate metabolism: 7, 7
- Respiration: 7, 14
- Thiamine metabolism: 7, 8
- Vitamin B12 metabolism: 6, 1
- Citric acid cycle: 6, 6
- Pyrimidine catabolism: 6, 4
- Lysine metabolism: 5, 5
- Terpenoid backbone biosynthesis: 5, 4
- Cholesterol metabolism: 5, 5
- Squalene and cholesterol synthesis: 5, 5
- Glyoxylate and dicarboxylate metabolism: 5, 3
- Propanoate metabolism: 4, 5
- Urea cycle: 4, 4
- Nucleotide salvage pathway: 4, 4
- Vitamin B2 metabolism: 4, 4
- Plant polysaccharide degradation: 4, 33
- Glutamate metabolism: 4, 5
- Glutathione metabolism: 3, 4
- Phenylalanine metabolism: 3, 6
- Benzoate degradation: 2, 4
- Butanoate metabolism: 2, 2
- Tetrahydrobiopterin metabolism: 2, 1
- Nucleotide sugar metabolism: 2, 5
- Tyrosine metabolism: 2, 7
- Ascorbate and aldarate metabolism: 1, 1
- Biotin metabolism: 1, 2
- Aminobenzoate degradation: 1, 1
- Heme synthesis: 1, 1
- tRNA Charging: 1, 1
- Miscellaneous: 1, 1
- Unassigned: 1, 3
- Oxidative phosphorylation: 1, 1
- Lipoate metabolism: 1, 1
- Lipopolysaccharide biosynthesis: 1, 1
- ROS detoxification: 1, 2
- Others: 1, 1
- Sulfur metabolism: 1, 2
- Reactions with no subsystem: 1, 0